One subsystem of ecoli (jotech/gapseq), a genome-scale metabolic model of an organism or community that the file does not name: 4 reactions and 5 genes.

reaction | equation | compartment | EC | gene rule | PMID
protoheme ferro-lyase (protoporphyrin-forming) | Fe2+ + Protoporphyrin <-> 2 H+ + Heme | cytosol | 4.98.1.1 | NP_415008.1 or NP_415538.1 or NP_416926.4 | -
Uroporphyrinogen-III carboxy-lyase | 4 H+ + UroporphyrinogenIII -> 4 CO2 + CoproporphyrinogenIII | cytosol | 4.1.1.37 | NP_418425.1 | -
coproporphyrinogen-III:S-adenosyl-L-methionine oxidoreductase(decarboxylating) | 2 S-Adenosyl-L-methionine + CoproporphyrinogenIII -> 2 CO2 + 2 L-Methionine + ProtoporphyrinogenIX + 2 5'-Deoxyadenosine | cytosol | 1.3.98.3 | NP_418303.2 | -
Uroporphyrinogen I carboxy-lyase | 4 H+ + UroporphyrinogenI -> 4 CO2 + CoproporphyrinogenI | cytosol | 4.1.1.37 | NP_418425.1 | -

Genes: NP_415008.1, NP_415538.1, NP_416926.4, NP_418425.1, NP_418303.2

Subsystem: heme b biosynthesis II (oxygen-independent)